A KEGG organism pathway
Organism: Cedecea neteri ND14a (Prokaryotes > Bacteria > Enterobacteria > Cedecea)
Projected from a reference pathway through KEGG orthologs, so not all of it need apply to this organism.

Reactions
* Digalactosylceramide => Galactosylceramide. Digalactosylceramide + H2O <=> Galactosylceramide + D-Galactose (R04019, EC 3.2.1.22). Catalysed by alpha-galactosidase: LH86_13175.
* Lactosylceramide => Glucosylceramide. Lactosylceramide + H2O <=> Glucosylceramide + D-Galactose (R03355, EC 3.2.1.23). Catalysed by beta-galactosidase: lacZ (LH86_15930).
* Gangliotriaosylceramide-II3 sulfate => Lactosylceramide sulfate. Gangliotriaosylceramide-II3 sulfate + H2O <=> Lactosylceramide sulfate + N-Acetyl-D-galactosamine (R12963, EC 3.2.1.52). Catalysed by hexosaminidase: LH86_02610.
* Globoside => alpha-D-Galactosyl-(1->4)-beta-D-galactosyl-(1->4)-beta-D-glucosyl-(1<->1)-ceramide. alpha-D-Galactosyl-(1->4)-beta-D-galactosyl-(1->4)-beta-D-glucosyl-(1<->1)-ceramide + N-Acetyl-D-galactosamine <=> Globoside + H2O (R04184, EC 3.2.1.52). Catalysed by hexosaminidase: LH86_02610.
* alpha-D-Galactosyl-(1->4)-beta-D-galactosyl-(1->4)-beta-D-glucosyl-(1<->1)-ceramide => Lactosylceramide. alpha-D-Galactosyl-(1->4)-beta-D-galactosyl-(1->4)-beta-D-glucosyl-(1<->1)-ceramide + H2O <=> D-Galactose + Lactosylceramide (R03618, EC 3.2.1.22). Catalysed by alpha-galactosidase: LH86_13175.
* N-Acetyl-D-galactosaminyl-(N-acetylneuraminyl)-D-galactosyl-D-glucosylceramide => GM3. N-Acetyl-D-galactosaminyl-(N-acetylneuraminyl)-D-galactosyl-D-glucosylceramide + H2O <=> GM3 + N-Acetyl-D-galactosamine (R04586, EC 3.2.1.52). Catalysed by hexosaminidase: LH86_02610.
* GA2 => Lactosylceramide. GA2 + H2O <=> Lactosylceramide + N-Acetyl-D-galactosamine (R03492, EC 3.2.1.52). Catalysed by hexosaminidase: LH86_02610.

Name of this pathway: Sphingolipid metabolism - Cedecea neteri ND14a
KEGG pathway cen00600
Class: Metabolism > Lipid metabolism
